L-lysine degradation V in Phaeodactylum tricornutum
Subsystem of 16bestgem Phaeodactylum tricornutum, a genome-scale metabolic model of Phaeodactylum tricornutum. It holds 3 reactions and 5 genes.

1. L-Pipecolate:oxygen 1,6-oxidoreductase (L-PIPECOLATE-OXIDASE-RXN)
   L-pipecolate + dioxygen -> H+ + 1-piperideine 6-carboxylate + hydrogen peroxide  (cytosol)
   Genes: PHATRDRAFT_47550

2. RXN-14932
   (R)-2-hydroxyglutarate + an oxidized electron carrier -> 2-oxoglutarate + a reduced two electron carrier  (cytosol)
   Genes: (PHATRDRAFT_20192) or (PHATRDRAFT_47227) or (PHATRDRAFT_14762)

3. RXN-8163
   D-lysine + H2O + dioxygen -> 6-amino-2-oxohexanoate + ammonium + hydrogen peroxide  (cytosol)
   Genes: PHATRDRAFT_43271

Genes: PHATRDRAFT_47550, PHATRDRAFT_20192, PHATRDRAFT_47227, PHATRDRAFT_14762, PHATRDRAFT_43271